One subsystem of KBase model GCF_000012825.1, a genome-scale metabolic model of Phocaeicola vulgatus ATCC 8482: 22 reactions and 24 genes.
The model file names no subsystems; reactions are grouped by the subsystem or pathway that their identifiers have in BiGG, VMH, KEGG or MetaCyc, so a group may be only a fragment of its pathway.

- H2O [cytosol] + ATP [cytosol] + Pb [cytosol] -> ADP [cytosol] + Phosphate [cytosol] + H+ [cytosol] + Pb [extracellular space]. Lead (Pb+2) ABC transporter, encoded by BVU_RS15235.
- PPi [cytosol] + H+ [cytosol] -> PPi [extracellular space] + H+ [extracellular space]. phosphate ABC transporter permease protein, encoded by BVU_RS13610 and BVU_RS09235.
- H+ [extracellular space] + chromate [cytosol] <-> H+ [cytosol] + chromate [extracellular space]. chromate transport out via proton antiport (EC 2.A.51.-.-), encoded by BVU_RS00415 and BVU_RS00410.
- 0.5 O2 [cytosol] + 2.5 H+ [cytosol] + Ubiquinol-8 [cytosol] -> H2O [cytosol] + 2.5 H+ [extracellular space] + Ubiquinone-8 [cytosol]. cytochrome oxidase bo3 (ubiquinol-8: 2.5 protons), encoded by (cydB [BVU_RS14085] and BVU_RS14090) or BVU_RS06265.
- H2O [cytosol] + ATP [cytosol] + Butyro-betaine [extracellular space] -> ADP [cytosol] + Phosphate [cytosol] + H+ [cytosol] + Butyro-betaine [cytosol]. Butyro-betaine ABC transport, encoded by BVU_RS16450 and BVU_RS16445.
- H+ [extracellular space] + XAN [extracellular space] <-> H+ [cytosol] + XAN [cytosol]. Xanthine ion-coupled transport (EC 2.A.40.-.-), encoded by BVU_RS12745.
- H2O [cytosol] + ATP [cytosol] + Vitamin B12r [extracellular space] -> ADP [cytosol] + Phosphate [cytosol] + H+ [cytosol] + Vitamin B12r [cytosol]. ATP phosphohydrolase (vitamin B12-importing) (EC 3.6.3.33), encoded by BVU_RS10395 and BVU_RS10400 and BVU_RS15515 and BVU_RS15585 and BVU_RS15525 and BVU_RS15520 and BVU_RS10405.
- Phosphate [cytosol] + H+ [cytosol] -> Phosphate [extracellular space] + H+ [extracellular space]. Inorganic phosphate transporter (EC 2.A.20.-.-), encoded by BVU_RS13610 and BVU_RS09235.
- H+ [cytosol] + Na+ [extracellular space] <-> H+ [extracellular space] + Na+ [cytosol]. Proton sodium antiport, encoded by BVU_RS01040 or (BVU_RS01040 and BVU_RS16245).
- Co2+ [cytosol] <-> Co2+ [extracellular space]. cobalt transport in/out via permease (no H+), encoded by corA [BVU_RS13585] and BVU_RS04305.
- H2O [cytosol] + ATP [cytosol] + ARSENOBETAINE [extracellular space] -> ADP [cytosol] + Phosphate [cytosol] + H+ [cytosol] + ARSENOBETAINE [cytosol]. arsenobetaine transport in via ABC system, encoded by BVU_RS16450 and BVU_RS16445.
- Cl- [cytosol] <-> Cl- [extracellular space]. chlorideion transport out via diffusion, encoded by BVU_RS00285.
- Sulfate [extracellular space] + H+ [extracellular space] <-> Sulfate [cytosol] + H+ [cytosol]. sulfate transport in via proton symport (EC 2.A.53.-.-), encoded by BVU_RS05755.
- O2 [extracellular space] <-> O2 [cytosol]. O2 transport via diffusion, no gene assigned.
- H2O [cytosol] + ATP [cytosol] + Vitamin B12 [extracellular space] -> ADP [cytosol] + Phosphate [cytosol] + H+ [cytosol] + Vitamin B12 [cytosol]. Vitamin ABC transport, encoded by BVU_RS10395 and BVU_RS10400 and BVU_RS15515 and BVU_RS15585 and BVU_RS15525 and BVU_RS15520 and BVU_RS10405.
- CO2 [extracellular space] <-> CO2 [cytosol]. CO2 transporter via diffusion, no gene assigned.
- NH3 [extracellular space] -> NH3 [cytosol]. Ammonia transport via diffusion, no gene assigned.
- 4-Hydroxy-benzylalcohol [cytosol] -> 4-Hydroxy-benzylalcohol [extracellular space]. transport of 4-hydroxybenzyl alcohol [extraorganism-cytosol](passive), no gene assigned.
- H2O [cytosol] + ATP [cytosol] + Cu2+ [extracellular space] -> ADP [cytosol] + Phosphate [cytosol] + Cu2+ [cytosol] + H+ [cytosol]. Copper transport via ABC system, encoded by BVU_RS15235.
- H2O [cytosol] + ATP [cytosol] + Cu2+ [cytosol] -> ADP [cytosol] + Phosphate [cytosol] + Cu2+ [extracellular space] + H+ [cytosol]. Copper-transporting ATPase (EC 3.6.3.-, 3.6.3.4, 3.A.3.-.-), encoded by BVU_RS15235.
- H2O [cytosol] + ATP [cytosol] + Mg [extracellular space] -> ADP [cytosol] + Phosphate [cytosol] + H+ [cytosol] + Mg [cytosol]. Mg2+-importing ATPase (EC 3.6.3.2, 7.2.2.m), no gene assigned.
- Mg [cytosol] <-> Mg [extracellular space]. magnesium transport in/out via permease (no H+) (EC 1.A.35.-.-), encoded by corA [BVU_RS13585] and BVU_RS04305.

Genes: BVU_RS15235, BVU_RS13610, BVU_RS09235, BVU_RS00415, BVU_RS00410, cydB, BVU_RS14090, BVU_RS06265, BVU_RS16450, BVU_RS16445, BVU_RS12745, BVU_RS10395, BVU_RS10400, BVU_RS15515, BVU_RS15585, BVU_RS15525, BVU_RS15520, BVU_RS10405, BVU_RS01040, BVU_RS16245, corA, BVU_RS04305, BVU_RS00285, BVU_RS05755

Subsystem: Transport